Vitamin B2 metabolism in Escherichia coli EC1734
Subsystem of AGORA2 Escherichia coli EC1734, a genome-scale metabolic model of Escherichia coli EC1734, version 2.01. It holds 15 reactions and 20 genes.

1. 3,4-Dihydroxy-2-butanone-4-phosphate synthase, EC 4.1.99.12
   D-ribulose 5-phosphate(2-) => 3,4-dihydroxy-2-butanone 4-phosphate + Formate + H+  (cytosol)
   Genes: 1005536.3.4053_6.peg
   MetaNetX MNXR26412

2. riboflavin synthase, EC 2.5.1.9
   4-(1-D-Ribitylamino)-5-aminouracil + 3,4-dihydroxy-2-butanone 4-phosphate => 6,7-Dimethyl-8-(1-D-ribityl)lumazine + 2 H2O + phosphate  (cytosol)
   Genes: 1005536.3.596_8.peg
   MetaNetX MNXR82301

3. riboflavin synthase, EC 2.5.1.9
   2 6,7-Dimethyl-8-(1-D-ribityl)lumazine => 4-(1-D-Ribitylamino)-5-aminouracil + Riboflavin  (cytosol)
   Genes: 1005536.3.2306_10.peg
   MetaNetX MNXR84099

4. Riboflavin Kinase, EC 2.7.1.26
   ATP + Riboflavin => ADP + FMN + H+  (cytosol)
   Genes: 1005536.3.147_19_17.peg
   KEGG R00549; MetaNetX MNXR103429

5. Acid Phosphatase (FMN), EC 3.1.3.2
   FMN + H2O => phosphate + Riboflavin  (cytosol)
   Genes: WP_000985542.1 or WP_000114286.1
   MetaNetX MNXR68280

6. FMN Adenylyltransferase, EC 2.7.7.2
   ATP + FMN + H+ => FAD + Diphosphate  (cytosol)
   Genes: 1005536.3.147_19_17.peg
   Rhea 17240; KEGG R00161; MetaNetX MNXR95501

7. FMN reductase, EC 1.5.1.29
   FMN + H+ + NADH => Reduced FMN + NAD+  (cytosol)
   Genes: WP_001028088.1 or ECEC1734_RS19865
   MetaNetX MNXR69003

8. diaminohydroxyphosphoribosylaminopryrimidine deaminase (25drapp), EC 3.5.4.26
   2,5-Diamino-6-(ribosylamino)-4-(3H)-pyrimidinone 5-phosphate + H2O + H+ => 5-Amino-6-(5-phosphoribosylamino)uracil + Ammonium  (cytosol)
   Genes: 1005536.3.595_2_5.peg

9. 5-amino-6-(5-phosphoribosylamino)uracil reductase, EC 1.1.1.193
   5-Amino-6-(5-phosphoribosylamino)uracil + H+ + NADPH => 5-Amino-6-(5-phosphoribitylamino)uracil + NADP+  (cytosol)
   Genes: 1005536.3.595_2_5.peg
   MetaNetX MNXR745

10. pyrimidine phosphatase, EC 3.1.3.-
   5-Amino-6-(5-phosphoribitylamino)uracil + H2O => 4-(1-D-Ribitylamino)-5-aminouracil + phosphate  (cytosol)
   Genes: WP_001302045.1
   MetaNetX MNXR4352

11. Ferroxidase, EC 1.16.3.1
   4 Fe2+ + 4 H+ + O2 => 4 Fe3+ + 2 H2O  (cytosol)
   Genes: ECEC1734_RS20505
   MetaNetX MNXR2250

12. GTP cyclohydrolase II, EC 3.5.4.25
   GTP + 3 H2O => 2,5-Diamino-6-hydroxy-4-(5-phosphoribosylamino)-pyrimidine + Formate + 2 H+ + Diphosphate  (cytosol)
   Genes: 1005536.3.1725.peg
   MetaNetX MNXR2835

13. diaminohydroxyphosphoribosylaminopyrimidine deaminase, EC 3.5.4.26
   2,5-Diamino-6-hydroxy-4-(5-phosphoribosylamino)-pyrimidine + H2O + H+ => 5-Amino-6-(5-phosphoribosylamino)uracil + Ammonium  (cytosol)
   Genes: (ECEC1734_RS22480 and ECEC1734_RS22480) or (ECEC1734_RS07645 or WP_000012247.1)
   MetaNetX MNXR82287

14. GTP diphosphokinase, EC 2.7.6.5
   ATP + GTP => AMP + Guanosine 3-diphosphate 5-triphosphate + H+  (cytosol)
   Genes: ECEC1734_RS08200 or ECEC1734_RS03420 or WP_000226815.1
   MetaNetX MNXR69192

15. 5-Nucleotidase (dTMP), EC 3.1.3.35, 3.1.3.5, 3.1.3.89
   H2O + NMN => phosphate + N-Ribosylnicotinamide  (cytosol)
   Genes: ECEC1734_RS22145 or ECEC1734_RS01045
   MetaNetX MNXR15016

Genes: WP_000985542.1, WP_000114286.1, 1005536.3.595_2_5.peg, 1005536.3.4053_6.peg, ECEC1734_RS22480, ECEC1734_RS07645, WP_000012247.1, ECEC1734_RS20505, 1005536.3.147_19_17.peg, WP_001028088.1, ECEC1734_RS19865, 1005536.3.1725.peg, ECEC1734_RS08200, ECEC1734_RS03420, WP_000226815.1, ECEC1734_RS22145, ECEC1734_RS01045, WP_001302045.1, 1005536.3.596_8.peg, 1005536.3.2306_10.peg